Lactocaseibacillus rhamnosus GG ATCC53103 (LGG) (RLChang-Lab/iGR413-LGG): Nucleotide Salvage Pathway
Organism: an organism or community that the file does not name
51 reactions and 30 genes.

1. Xanthine phosphoribosyltransferase (XPPT), EC 2.4.2.22, 2.4.2.8
   Diphosphate + Xanthosine 5-phosphate <-> 5-Phospho-alpha-D-ribose 1-diphosphate + Xanthine  (cytosol)

2. Guanine phosphoribosyltransferase (GUAPRT), EC 2.4.2.22, 2.4.2.7, 2.4.2.8
   5-Phospho-alpha-D-ribose 1-diphosphate + Guanine -> Diphosphate + GMP  (cytosol)
   Genes: A0A809N446

3. Guanylate kinase (GMP:ATP) (GK1), EC 2.7.4.8
   ATP + GMP -> ADP + GDP  (cytosol)
   Genes: A0A7S7JGI5

4. Purine-nucleoside phosphorylase (Xanthosine) (PUNP7), EC 2.4.2.-, 2.4.2.1
   Phosphate + Xanthosine <-> Xanthine + Alpha-D-Ribose 1-phosphate  (cytosol)
   Genes: A0A7S7FM74

5. Purine-nucleoside phosphorylase (Inosine) (PUNP5), EC 2.4.2.1, 2.4.2.15
   Phosphate + Inosine <-> Hypoxanthine + Alpha-D-Ribose 1-phosphate  (cytosol)

6. Purine-nucleoside phosphorylase (Deoxyinosine) (PUNP6), EC 2.4.2.1, 2.4.2.4
   Phosphate + Deoxyinosine <-> Hypoxanthine + 2-Deoxy-D-ribose 1-phosphate  (cytosol)
   Genes: A0A7S7JH44 or C7TCL3

7. adenosine:phosphate alpha-D-ribosyltransferase (PUNP1), EC 2.4.2.1
   Phosphate + 2 H+ + Adenosine <-> H2O + Adenine + 2-Deoxy-D-ribose 1-phosphate  (cytosol)
   Genes: A0A7S7JH44 or C7TCL3

8. Purine-nucleoside phosphorylase (Deoxyguanosine) (PUNP4), EC 2.4.2.1, 2.4.2.4
   Phosphate + Deoxyguanosine <-> Guanine + 2-Deoxy-D-ribose 1-phosphate  (cytosol)

9. Guanine deaminase (GUAD), EC 3.5.4.3
   H2O + H+ + Guanine -> Ammonium + Xanthine  (cytosol)
   Genes: A0A7S7FPE8

10. ATP + dCMP <=> ADP + dCDP (CYTK2), EC 2.7.4.13
   ATP + DCMP -> ADP + DCDP  (cytosol)
   Genes: A0A7S7FPU2

11. dCDP + Thioredoxin disulfide + H2O <=> Thioredoxin + CDP (RNDR3), EC 1.17.4.1
   H2O + Oxidized thioredoxin + DCDP <-> CDP + Reduced thioredoxin  (cytosol)
   Genes: A0A7S7JH96

12. Pyruvate kinase(4) (PYK4), EC 2.7.1.40
   Phosphoenolpyruvate + H+ + CDP -> Pyruvate + CTP  (cytosol)
   Genes: A0A7S7FP24

13. CTP + H2O <=> CMP + Diphosphate (NTPP4), EC 3.6.1.65
   H2O + CTP -> Diphosphate + CMP + H+  (cytosol)
   Genes: transposase [A0A7S7JH34]

14. Ribonucleoside triphosphate reductase CTP (RNTR3), EC 1.17.4.2
   CTP + Reduced thioredoxin -> H2O + Oxidized thioredoxin + DCTP  (cytosol)
   Genes: A0A7S7FRJ6

15. dADP + Thioredoxin disulfide + H2O <=> Thioredoxin + ADP (RNDR1), EC 1.17.4.1
   H2O + DADP + Oxidized thioredoxin <-> ADP + Reduced thioredoxin  (cytosol)
   Genes: A0A7S7JH96

16. dGDP + Thioredoxin disulfide + H2O <=> GDP + Thioredoxin (RNDR2), EC 1.17.4.1
   H2O + Oxidized thioredoxin + DGDP <-> GDP + Reduced thioredoxin  (cytosol)
   Genes: A0A7S7JH96

17. Ribonucleoside triphosphate reductase ATP (RNTR1), EC 1.17.4.2
   ATP + Reduced thioredoxin -> H2O + DATP + Oxidized thioredoxin  (cytosol)
   Genes: A0A7S7FRJ6

18. Ribonucleoside triphosphate reductase GTP (RNTR2), EC 1.17.4.2
   GTP + Reduced thioredoxin -> H2O + DGTP + Oxidized thioredoxin  (cytosol)
   Genes: A0A7S7FRJ6

19. Nucleoside triphosphate tripolyhydrolase (NTPTP1), EC 3.1.5.1
   H2O + DGTP -> Deoxyguanosine + Inorganic triphosphate  (cytosol)
   Genes: A0A7S7JI36

20. 5'-nucleotidase (dGMP) (NTD8), EC 3.1.3.5, 3.1.3.89
   H2O + DGMP <-> Phosphate + Deoxyguanosine  (cytosol)

21. Ribonucleoside triphosphate reductase UTP (RNTR4), EC 1.17.4.2
   UTP + Reduced thioredoxin -> H2O + Oxidized thioredoxin + DUTP  (cytosol)
   Genes: A0A7S7FRJ6

22. DUTP diphosphatase (DUTPDP), EC 3.6.1.-, 3.6.1.23, 3.6.1.9
   H2O + DUTP -> Diphosphate + H+ + DUMP  (cytosol)
   Genes: A0A7S7FQI9

23. Thymidylate synthase (TMDS), EC 2.1.1.45
   5,10-Methylenetetrahydrofolate + DUMP <-> DTMP + 7,8-Dihydrofolate  (cytosol)
   Genes: A0A7S7JHA8

24. dTTP + H2O <=> dTMP + Diphosphate (NTPP7), EC 3.6.1.19, 3.6.1.9
   H2O + DTTP <-> Diphosphate + H+ + DTMP  (cytosol)
   Genes: transposase [A0A7S7JH34]

25. DTMP kinase (DTMPK), EC 2.7.4.12, 2.7.4.13, 2.7.4.9
   ATP + DTMP -> ADP + DTDP  (cytosol)
   Genes: A0A7S7FRZ9

26. Thymidine kinase (ATP:thymidine) (TMDK1), EC 2.7.1.145, 2.7.1.21
   ATP + Thymidine <-> ADP + H+ + DTMP  (cytosol)
   Genes: A0A7S7FNM9

27. ATP + dCDP <=> ADP + dCTP (NDPK7), EC 2.7.4.6
   ATP + DCDP -> ADP + DCTP  (cytosol)
   Genes: A0A7S7JFQ7

28. ATP + dAMP <=> ADP + dADP (DADK), EC 2.7.4.11
   ATP + DAMP <-> ADP + DADP  (cytosol)
   Genes: A0A7S7JI47

29. ATP + dADP <=> ADP + dATP (NDPK8), EC 2.7.4.6
   ATP + DADP -> ADP + DATP  (cytosol)
   Genes: A0A7S7JFQ7

30. ATP + dGMP <=> ADP + dGDP (DGK1), EC 2.7.4.12
   ATP + DGMP <-> ADP + DGDP  (cytosol)
   Genes: A0A7S7JGI5

31. ATP + dGDP <=> ADP + dGTP (NDPK5), EC 2.7.4.6
   ATP + DGDP -> ADP + DGTP  (cytosol)
   Genes: A0A7S7JFQ7

32. Adenosine deaminase (ADA), EC 3.5.4.4
   H2O + H+ + Adenosine <-> Ammonium + Inosine  (cytosol)
   Genes: pyrophosphatase [A0A7S7FR89]

33. Cytidine deaminase (CYTD), EC 3.5.4.5
   H2O + H+ + Cytidine -> Ammonium + Uridine  (cytosol)
   Genes: Aminotransferase [A0A809MYN3]

34. Cytidine kinase (GTP) (CYTDK2), EC 2.7.1.213, 2.7.1.48
   GTP + Cytidine -> GDP + CMP + H+  (cytosol)
   Genes: A0A7S7FPJ0

35. Cytidylate kinase (CMP) (CYTK1), EC 2.7.4.14, 2.7.4.25
   ATP + CMP -> ADP + CDP  (cytosol)
   Genes: A0A7S7FPU2

36. Deoxycytidine deaminase (DCYTD), EC 3.5.4.5
   H2O + H+ + Deoxycytidine -> Ammonium + Deoxyuridine  (cytosol)
   Genes: Aminotransferase [A0A809MYN3]

37. Deoxyuridine kinase (ATP:Deoxyuridine) (DURIK1), EC 2.7.1.145, 2.7.1.21
   ATP + Deoxyuridine -> ADP + H+ + DUMP  (cytosol)
   Genes: A0A7S7FNM9

38. Deoxyuridine phosphorylase (DURIPP), EC 2.4.2.1, 2.4.2.2, 2.4.2.3, 2.4.2.4
   Phosphate + Deoxyuridine -> Uracil + 2-Deoxy-D-ribose 1-phosphate  (cytosol)
   Genes: A0A7S7JH44 or C7TCL3

39. UMP kinase (UMPK), EC 2.7.4.14, 2.7.4.22, 2.7.4.4
   ATP + UMP -> ADP + UDP  (cytosol)
   Genes: A0A7S7FPD0

40. Uracil phosphoribosyltransferase (UPPRT), EC 2.4.2.9
   Diphosphate + UMP -> Uracil + 5-Phospho-alpha-D-ribose 1-diphosphate  (cytosol)
   Genes: A0A7S7FLX1 or A0A7S7FLT8 or A0A7S7JH44 or C7TCL3

41. 5-nucleotidase (XMP) (NTD10pp), EC 3.1.3.5
   H2O + Xanthosine 5-phosphate -> Phosphate + Xanthosine  (cytosol)
   Genes: A0A7S7FNJ5 or Ribokinase [A0A809MYY2] or C7T9S4 or A0A7S7FQP3

42. Pyruvate kinase(2) (PYK2), EC 2.7.1.40
   UDP + Phosphoenolpyruvate + H+ -> Pyruvate + UTP  (cytosol)
   Genes: A0A7S7FP24

43. Pyruvate kinase(3) (PYK3), EC 2.7.1.40
   GDP + Phosphoenolpyruvate + H+ -> Pyruvate + GTP  (cytosol)
   Genes: A0A7S7FP24

44. Pyruvate kinase(5) (PYK5), EC 2.7.1.40
   Phosphoenolpyruvate + H+ + IDP -> Pyruvate + ITP  (cytosol)
   Genes: A0A7S7FP24

45. Thymidine phosphorylase (TMDPP), EC 2.4.2.2, 2.4.2.4
   Phosphate + Thymidine -> Thymine + 2-Deoxy-D-ribose 1-phosphate  (cytosol)
   Genes: A0A7S7FQC7

46. ATP + UDP <=> ADP + UTP (NDPK2), EC 2.7.4.6
   ATP + DUDP -> ADP + DUTP  (cytosol)
   Genes: A0A7S7JFQ7

47. ATP:nicotinamide-nucleotide adenylyltransferase (NNATr), EC 2.7.7.1
   ATP + H+ + Nicotinate D-ribonucleotide -> Diphosphate + Deamino-NAD+  (cytosol)
   Genes: CAR87631

48. 5'-nucleotidase (dAMP) (NTD6), EC 3.1.3.5, 3.1.3.89
   H2O + DAMP <-> Phosphate + Deoxyadenosine  (cytosol)

49. Deoxyadenosine deaminase (DADA), EC 3.5.4.4
   H2O + H+ + Deoxyadenosine -> Ammonium + Deoxyinosine  (cytosol)
   Genes: pyrophosphatase [A0A7S7FR89]

50. Purine-nucleoside phosphorylase (Deoxyadenosine) (PUNP2), EC 2.4.2.1
   Phosphate + Deoxyadenosine -> Adenine + 2-Deoxy-D-ribose 1-phosphate  (cytosol)
   Genes: A0A7S7FM74

51. ADPribose diphosphatase (ADPRDP), EC 3.6.1.13
   H2O + ADPribose -> AMP + 2 H+ + Alpha-D-Ribose 5-phosphate  (cytosol)
   Genes: A0A7S7FLX1 or A0A7S7FLT8

Genes: A0A7S7JI36, A0A7S7FPU2, A0A7S7JI47, A0A7S7JGI5, transposase, A0A7S7JH44, C7TCL3, A0A7S7JH96, pyrophosphatase, Aminotransferase, A0A7S7FPJ0, A0A7S7FRZ9, A0A7S7FNM9, A0A7S7FQI9, A0A809N446, A0A7S7FM74, A0A7S7FRJ6, A0A7S7JHA8, A0A7S7FPD0, A0A7S7FLX1, A0A7S7FLT8, A0A7S7FPE8, A0A7S7FNJ5, Ribokinase, C7T9S4, A0A7S7FQP3, A0A7S7FP24, A0A7S7FQC7, A0A7S7JFQ7, CAR87631